One subsystem of metaCycRxns (SysBioChalmers/RAVEN), a genome-scale metabolic model of an organism or community that the file does not name: 10 reactions.

1. RXN-14380, EC 3.2.1.68
   n WATER -> n Malto-Oligosaccharides

2. RXN-14374
   n Alpha-6-alpha-14-glucans -> n CPD-7043

3. RXN-14373
   Alpha-Amyloses + n CPD-7043 -> n Starch

4. RXN-14371, EC 2.4.1.18
   1-4-alpha-D-Glucan -> Alpha-6-alpha-14-glucans

5. alpha-D-Glucose 1-phosphate 1,6-phosphomutase, EC 5.4.2.2
   Glucose-1-phosphate <-> D-glucose-6-phosphate

6. beta-D-Glucose 6-phosphate ketol-isomerase, EC 5.3.1.9
   D-glucose-6-phosphate <-> 6-O-phosphonato-beta-D-fructofuranose

7. ATP:alpha-D-glucose-1-phosphate adenyltransferase, EC 2.7.7.27
   ATP + Glucose-1-phosphate + H+ -> ADPglucose + PPi

8. RXN-14378, EC 2.4.1.242
   ADPglucose + n 1-4-alpha-D-Glucan -> ADP + n Alpha-Amyloses

9. RXN-14372, EC 2.4.1.18
   n Alpha-Amyloses -> n CPD-7043

10. ADP-glucose:1,4-alpha-D-glucan 4-alpha-D-glucosyltransferase, EC 2.4.1.21
   ADPglucose <-> ADP

Subsystem: starch biosynthesis